Pathway: Phenylalanine, tyrosine and tryptophan biosynthesis - Rhizobium leguminosarum bv. trifolii WSM2304
KEGG pathway rlt00400
Organism: Rhizobium leguminosarum bv. trifolii WSM2304 (Prokaryotes > Bacteria > Alphaproteobacteria > Rhizobium)
Genes are placed on KEGG's reference pathway by orthology. The organism may not use every step.
Only part of this genome's gene assignments is listed here.
Class: Metabolism > Amino acid metabolism

## Shikimate pathway, phosphoenolpyruvate + erythrose-4P => chorismate (module M00022, complete in this genome)
1) Phosphoenolpyruvate + D-Erythrose 4-phosphate => 2-Dehydro-3-deoxy-D-arabino-heptonate 7-phosphate. Phosphoenolpyruvate + D-Erythrose 4-phosphate + H2O <=> 2-Dehydro-3-deoxy-D-arabino-heptonate 7-phosphate + Orthophosphate (R01826, EC 2.5.1.54). Catalysed by 3-deoxy-7-phosphoheptulonate synthase: Rleg2_2000, Rleg2_2007.
2) 2-Dehydro-3-deoxy-D-arabino-heptonate 7-phosphate => 3-Dehydroquinate. 2-Dehydro-3-deoxy-D-arabino-heptonate 7-phosphate <=> 3-Dehydroquinate + Orthophosphate (R03083, EC 4.2.3.4). Catalysed by 3-dehydroquinate synthase: Rleg2_3595.
3) 3-Dehydroquinate <=> 3-Dehydroshikimate. 3-Dehydroquinate <=> 3-Dehydroshikimate + H2O (R03084, EC 4.2.1.10). Catalysed by 3-dehydroquinate dehydratase II: Rleg2_1538, Rleg2_3467, Rleg2_5950.
4) 3-Dehydroshikimate <=> Shikimate. Shikimate + NADP+ <=> 3-Dehydroshikimate + NADPH + H+ (R02413, EC 1.1.1.25). Catalysed by shikimate dehydrogenase: Rleg2_3937.
5) Shikimate => Shikimate 3-phosphate. ATP + Shikimate <=> ADP + Shikimate 3-phosphate (R02412, EC 2.7.1.71). Catalysed by shikimate kinase: Rleg2_3596.
6) Shikimate 3-phosphate <=> 5-O-(1-Carboxyvinyl)-3-phosphoshikimate. Phosphoenolpyruvate + Shikimate 3-phosphate <=> Orthophosphate + 5-O-(1-Carboxyvinyl)-3-phosphoshikimate (R03460, EC 2.5.1.19). Catalysed by 3-phosphoshikimate 1-carboxyvinyltransferase: Rleg2_0533.
7) 5-O-(1-Carboxyvinyl)-3-phosphoshikimate => Chorismate. 5-O-(1-Carboxyvinyl)-3-phosphoshikimate <=> Chorismate + Orthophosphate (R01714, EC 4.2.3.5). Catalysed by chorismate synthase: Rleg2_0586.

## Tryptophan biosynthesis, chorismate => tryptophan (module M00023, complete in this genome)
1) Chorismate => Anthranilate. Chorismate + Ammonia <=> Anthranilate + Pyruvate + H2O (R00985, EC 4.1.3.27). Catalysed by anthranilate synthase: Rleg2_2812. Alternatively: Chorismate + L-Glutamine <=> Anthranilate + Pyruvate + L-Glutamate (R00986, EC 4.1.3.27). Catalysed by anthranilate synthase: Rleg2_2812.
2) Anthranilate <=> N-(5-Phospho-D-ribosyl)anthranilate. N-(5-Phospho-D-ribosyl)anthranilate + Diphosphate <=> Anthranilate + 5-Phospho-alpha-D-ribose 1-diphosphate (R01073, EC 2.4.2.18). Catalysed by anthranilate phosphoribosyltransferase: Rleg2_1821.
3) N-(5-Phospho-D-ribosyl)anthranilate <=> 1-(2-Carboxyphenylamino)-1-deoxy-D-ribulose 5-phosphate (R03509, EC 5.3.1.24). Catalysed by phosphoribosylanthranilate isomerase: Rleg2_3953.
4) 1-(2-Carboxyphenylamino)-1-deoxy-D-ribulose 5-phosphate <=> Indoleglycerol phosphate. 1-(2-Carboxyphenylamino)-1-deoxy-D-ribulose 5-phosphate <=> Indoleglycerol phosphate + CO2 + H2O (R03508, EC 4.1.1.48). Catalysed by indole-3-glycerol phosphate synthase: Rleg2_1822.
5) Indoleglycerol phosphate <=> L-Tryptophan. L-Serine + Indoleglycerol phosphate <=> L-Tryptophan + D-Glyceraldehyde 3-phosphate + H2O (R02722, EC 4.2.1.20). Catalysed by tryptophan synthase alpha chain: Rleg2_3955; tryptophan synthase beta chain: Rleg2_3954.

## Phenylalanine biosynthesis, chorismate => phenylpyruvate => phenylalanine (module M00024, complete in this genome)
1) Chorismate <=> Prephenate (R01715, EC 5.4.99.5). Catalysed by chorismate mutase: Rleg2_3751.
2) Prephenate => Phenylpyruvate. Prephenate <=> Phenylpyruvate + H2O + CO2 (R01373, EC 4.2.1.51). Catalysed by prephenate dehydratase: Rleg2_4083.
3) Phenylpyruvate <=> L-Phenylalanine. L-Phenylalanine + 2-Oxoglutarate <=> Phenylpyruvate + L-Glutamate (R00694, EC 2.6.1.1, 2.6.1.57, 2.6.1.9). Catalysed by aspartate aminotransferase: Rleg2_2736, Rleg2_4551; histidinol-phosphate aminotransferase: Rleg2_0967, Rleg2_3580, Rleg2_3830; aromatic-amino-acid transaminase: Rleg2_5386.

## Tyrosine biosynthesis, chorismate => arogenate => tyrosine (module M00040, complete in this genome)
1) Chorismate <=> Prephenate. Reaction R01715 (Rleg2_3751), as in step 1 of module M00024.
2) Prephenate => L-Arogenate. Oxaloacetate + L-Arogenate <=> L-Aspartate + Prephenate (R01731, EC 2.6.1.57). Catalysed by aromatic-amino-acid transaminase: Rleg2_5386.
3) L-Arogenate => L-Tyrosine. L-Arogenate + NAD+ <=> L-Tyrosine + CO2 + NADH + H+ (R00732, EC 1.3.1.43). Catalysed by cyclohexadieny/prephenate dehydrogenase: Rleg2_3579.

## Tyrosine biosynthesis, chorismate => HPP => tyrosine (module M00025, partly present)
1) Chorismate <=> Prephenate. Reaction R01715 (Rleg2_3751), as in step 1 of module M00024.
2) Prephenate <=> 3-(4-Hydroxyphenyl)pyruvate. Prephenate + NAD+ <=> 3-(4-Hydroxyphenyl)pyruvate + CO2 + NADH + H+ (R01728, EC 1.3.1.12). Catalysed by cyclohexadieny/prephenate dehydrogenase: Rleg2_3579.
3) 3-(4-Hydroxyphenyl)pyruvate <=> L-Tyrosine. L-Tyrosine + 2-Oxoglutarate <=> 3-(4-Hydroxyphenyl)pyruvate + L-Glutamate (R00734, EC 2.6.1.1, 2.6.1.57, 2.6.1.9). Catalysed by aspartate aminotransferase: Rleg2_2736, Rleg2_4551; histidinol-phosphate aminotransferase: Rleg2_0967, Rleg2_3580, Rleg2_3830; aromatic-amino-acid transaminase: Rleg2_5386.

## Further reactions
L-Arogenate => L-Phenylalanine. L-Arogenate <=> L-Phenylalanine + H2O + CO2 (R00691, EC 4.2.1.51). Catalysed by prephenate dehydratase: Rleg2_4083.
3-Dehydroshikimate => 3,4-Dihydroxybenzoate. 3-Dehydroshikimate <=> 3,4-Dihydroxybenzoate + H2O (R01627, EC 4.2.1.118). Catalysed by 3-dehydroshikimate dehydratase: Rleg2_5952.
Shikimate <=> 3-Dehydroshikimate. Shikimate + PQQ <=> 3-Dehydroshikimate + PQQH2 (R02415, EC 1.1.5.8). Catalysed by quinate dehydrogenase (quinone): Rleg2_3145.
Shikimate <=> 3-Dehydroshikimate. Shikimate + NAD+ <=> 3-Dehydroshikimate + NADH + H+ (R06847, EC 1.1.1.24). Catalysed by quinate/shikimate dehydrogenase (NAD+): Rleg2_3465.
Indoleglycerol phosphate <=> Indole. Indoleglycerol phosphate <=> Indole + D-Glyceraldehyde 3-phosphate (R02340, EC 4.2.1.20). Catalysed by tryptophan synthase alpha chain: Rleg2_3955; tryptophan synthase beta chain: Rleg2_3954.
Indole => L-Tryptophan. L-Serine + Indole <=> L-Tryptophan + H2O (R00674, EC 4.2.1.20). Catalysed by tryptophan synthase alpha chain: Rleg2_3955; tryptophan synthase beta chain: Rleg2_3954.
L-Phenylalanine => L-Tyrosine. Tetrahydrobiopterin + L-Phenylalanine + Oxygen <=> Dihydrobiopterin + L-Tyrosine + H2O (R01795, EC 1.14.16.1). Catalysed by phenylalanine-4-hydroxylase: Rleg2_1403.
Quinate <=> 3-Dehydroquinate. Quinate + NAD+ <=> 3-Dehydroquinate + NADH + H+ (R01872, EC 1.1.1.24). Catalysed by quinate/shikimate dehydrogenase (NAD+): Rleg2_3465.
Quinate <=> 3-Dehydroquinate. Quinate + PQQ <=> PQQH2 + 3-Dehydroquinate (R01873, EC 1.1.5.8). Catalysed by quinate dehydrogenase (quinone): Rleg2_3145.

## Modules complete in this genome
Shikimate pathway, phosphoenolpyruvate + erythrose-4P => chorismate (M00022)
Tryptophan biosynthesis, chorismate => tryptophan (M00023)
Phenylalanine biosynthesis, chorismate => phenylpyruvate => phenylalanine (M00024)
Tyrosine biosynthesis, chorismate => arogenate => tyrosine (M00040)
